One subsystem of AAA028E20Balanced (celawson87/reverseEcology), a genome-scale metabolic model of an organism or community that the file does not name: 10 reactions and 1 gene.

1. (2S,3S)-3-hydroxy-2-methylbutanoyl-CoA:NAD+ oxidoreductase, EC 1.1.1.35, 1.1.1.178
   NAD + 2-methyl-3-hydroxy-butyryl-CoA ⇌ H+ + NADH + 2-Methylacetoacetyl-CoA  (cytoplasm)
   Genes: unknown gene and AAA028E20_AnnotatedGenome.CDS.1692

2. (S)-3-hydroxyacyl-CoA:NAD+ oxidoreductase, EC 1.1.1.35
   NAD + (3S)-3-Hydroxyadipyl-CoA ⇌ H+ + NADH + 3-Oxoadipyl-CoA  (cytoplasm)
   Genes: unknown gene and AAA028E20_AnnotatedGenome.CDS.1692

3. (S)-Hydroxydecanoyl-CoA:NAD+ oxidoreductase, EC 1.1.1.35, 1.1.1.211
   NAD + (S)-Hydroxydecanoyl-CoA ⇌ H+ + NADH + 3-Oxodecanoyl-CoA  (cytoplasm)
   Genes: unknown gene and AAA028E20_AnnotatedGenome.CDS.1692

4. (S)-3-Hydroxybutanoyl-CoA:NAD+ oxidoreductase, EC 1.1.1.35, 1.1.1.211
   NAD + (S)-3-Hydroxybutyryl-CoA ⇌ H+ + NADH + Acetoacetyl-CoA  (cytoplasm)
   Genes: unknown gene and AAA028E20_AnnotatedGenome.CDS.1692

5. (S)-3-Hydroxyhexadecanoyl-CoA:NAD+ oxidoreductase, EC 1.1.1.35, 1.1.1.211
   NAD + (S)-3-Hydroxyhexadecanoyl-CoA ⇌ H+ + NADH + 3-Oxopalmitoyl-CoA  (cytoplasm)
   Genes: unknown gene and AAA028E20_AnnotatedGenome.CDS.1692

6. (S)-Hydroxyoctanoyl-CoA:NAD+ oxidoreductase, EC 1.1.1.35, 1.1.1.211
   NAD + (S)-Hydroxyoctanoyl-CoA ⇌ H+ + NADH + 3-Oxooctanoyl-CoA  (cytoplasm)
   Genes: unknown gene and AAA028E20_AnnotatedGenome.CDS.1692

7. (S)-3-Hydroxydodecanoyl-CoA:NAD+ oxidoreductase, EC 1.1.1.35, 1.1.1.211
   NAD + (S)-3-Hydroxydodecanoyl-CoA ⇌ H+ + NADH + 3-Oxododecanoyl-CoA  (cytoplasm)
   Genes: unknown gene and AAA028E20_AnnotatedGenome.CDS.1692

8. 3-Hydroxy-2-methylpropanoate:NAD+ oxidoreductase, EC 1.1.1.31, 1.1.1.35
   NAD + 3-Hydroxyisobutyrate ⇌ H+ + NADH + 3-Oxo-2-methylpropanoate  (cytoplasm)
   Genes: AAA028E20_AnnotatedGenome.CDS.1692

9. (S)-Hydroxyhexanoyl-CoA:NAD+ oxidoreductase, EC 1.1.1.35, 1.1.1.211
   NAD + (S)-Hydroxyhexanoyl-CoA ⇌ H+ + NADH + 3-Oxohexanoyl-CoA  (cytoplasm)
   Genes: unknown gene and AAA028E20_AnnotatedGenome.CDS.1692

10. (S)-3-Hydroxytetradecanoyl-CoA:NAD+ oxidoreductase, EC 1.1.1.35, 1.1.1.211
   NAD + (S)-3-Hydroxytetradecanoyl-CoA ⇌ H+ + NADH + 3-Oxotetradecanoyl-CoA  (cytoplasm)
   Genes: unknown gene and AAA028E20_AnnotatedGenome.CDS.1692

Subsystem: Isoleucine degradation|Acetyl-CoA fermentation to Butyrate|Valine degradation|n-Phenylalkanoic acid degradation|Polyhydroxybutyrate metabolism